Plant polysaccharide degradation in Lactobacillus amylovorus GRL 1112
Subsystem of AGORA 1.03 Lactobacillus amylovorus GRL 1112, a genome-scale metabolic model of Lactobacillus amylovorus GRL 1112. It holds 6 reactions and 4 genes.

reaction | equation | compartment | EC | gene rule | PMID
MANA4: Alpha-galactosidase (EC 3.2.1.22) | Water + mannotriose (beta-1,4) ⇌ D-Galactose + Melibiose | cytosol | - | g.3001.peg.622 | -
STYSGH: a-galactosidase (stachyose) | Water + Stachyose ⇌ D-Galactose + Raffinose | cytosol | - | g.3001.peg.622 | -
RAFGH: Raffinose galactohydrolase | Water + Raffinose → D-Galactose + Sucrose | cytosol | 3.2.1, 3.2.1.22 | g.3001.peg.622 | -
SUCR: sucrose hydrolyzing enzyme | Water + Sucrose → D-Fructose + D-glucose | cytosol | 2.4.1.10, 2.4.1.4, 2.4.1.9 | g.3001.peg.1337 | -
RAFH: raffinose hydrolyzing enzyme | Water + Raffinose → D-Fructose + Melibiose | cytosol | 3.2.1.26 | g.3001.peg.711 or g.3001.peg.1433 | -
GALS3: a-galactosidase (melibiose) | Water + Melibiose → D-Galactose + D-glucose | cytosol | 3.2.1.22 | g.3001.peg.622 | -

Genes: g.3001.peg.622, g.3001.peg.711, g.3001.peg.1433, g.3001.peg.1337